AGORA2 Acinetobacter haemolyticus TG19599: Propanoate metabolism
Organism: Acinetobacter haemolyticus TG19599
13 reactions and 23 genes.

- Acetoacetate + ATP + CoA => Acetoacetyl-CoA + AMP + Diphosphate in the cytosol. Acetoacetyl Coenzyme A:Acetate Coa-Transferase (EC 6.2.1.16), encoded by (B793_RS0102505 or B793_RS0102395) or ((B793_RS0102505 or B793_RS0102395 or B793_RS0104575 or WP_005084046.1) and unknown gene).
- ATP + H+ + Isobutyrate, 2-Methylpropanoate <=> 2-Methylpropanoyl phosphate + ADP in the cytosol. ATP:branched-chain-fatty-acid 1-phosphotransferase, encoded by DS737_RS10120 [WP_004638520.1].
- Homocitrate <=> H2O + cis-Homoaconitate (iAF692) in the cytosol. 2-Hydroxybutane-1,2,4-tricarboxylate hydro-lyase, encoded by B793_RS0106650 or WP_005082528.1.
- CoA + 3-oxopropanoate + NADP+ <=> H+ + Malonyl-CoA + NADPH in the cytosol. 3-Oxopropanoate:NADP+ oxidoreductase (decarboxylating, CoA-acetylating), encoded by B793_RS0109505 or WP_005083664.1.
- Malonyl-CoA + Pyruvate <=> Acetyl-CoA + Oxaloacetate in the cytosol. Malonyl CoA pyruvate carboxytransferase, encoded by DS737_RS06910 [WP_004639468.1] or DS737_RS06915 [WP_004639467.1] or B793_RS0110075.
- H2O + Oxaloacetate + Propanoyl-CoA => 2-methylcitrate(3-) + CoA + H+ in the cytosol. 2-Methylcitrate Synthase (EC 2.3.3.5), encoded by B793_RS0107585.
- 2-methylcitrate(3-) => (Z)-but-2-ene-1,2,3-tricarboxylate + H2O in the cytosol. 2-methylcitrate dehydratase (EC 4.2.1.79), encoded by B793_RS0107580.
- (Z)-but-2-ene-1,2,3-tricarboxylate + H2O <=> (2S,3R)-3-hydroxybutane-1,2,3-tricarboxylate in the cytosol. 2-Methylisocitrate Dehydratase (EC 4.2.1.99), encoded by B793_RS0101805.
- (2S,3R)-3-hydroxybutane-1,2,3-tricarboxylate <=> Pyruvate + Succinate in the cytosol. methylisocitrate lyase (EC 4.1.3.30), encoded by B793_RS0107595 or WP_005085816.1.
- (S)-methylmalonyl-CoA(5-) + Pyruvate <=> Oxaloacetate + Propanoyl-CoA in the cytosol. S 2 Methyl 3 oxopropanoyl CoA pyruvate carboxyltransferase, encoded by B793_RS0110075 or DS737_RS06915 [WP_004639467.1] or DS737_RS06910 [WP_004639468.1].
- phosphate + Propanoyl-CoA => CoA + Propanoyl phosphate in the cytosol. Phosphate acetyltransferase (EC 2.3.1.8), encoded by B793_RS0101055 or WP_005086747.1.
- ADP + Propanoyl phosphate <=> ATP + Propionate in the cytosol. Propionate kinase (EC 2.7.2.1), encoded by DS737_RS02345 [WP_004640913.1] or B793_RS0101060.
- ATP + CoA + Propionate => ADP + phosphate + Propanoyl-CoA in the cytosol. Acetate Coenzyme A Ligase (ADP-Forming) (EC 6.2.1.13), encoded by unknown gene and (B793_RS0104035 or WP_005087161.1).

Genes: B793_RS0102505, B793_RS0102395, B793_RS0104575, WP_005084046.1, B793_RS0104035, WP_005087161.1, DS737_RS10120, DS737_RS06910, DS737_RS06915, B793_RS0110075, B793_RS0107580, B793_RS0106650, WP_005082528.1, B793_RS0107595, WP_005085816.1, B793_RS0107585, B793_RS0101805, B793_RS0109505, WP_005083664.1, DS737_RS02345, B793_RS0101060, B793_RS0101055, WP_005086747.1